# Cardiolipin Biosynthesis CL(8:0/16:0/21:0/i-22:0) (SMP0314205)

Organism: Mus musculus
Category: Metabolite Pathway / Metabolic

## Reactions among these elements
1. Dihydroxyacetone phosphate + NADH => Glycerol 3-phosphate + NAD; catalyst: Glycerol-3-phosphate dehydrogenase [NAD(+)], cytoplasmic (Gpd1)
2. Octanoyl-CoA + Glycerol 3-phosphate => Coenzyme A + LysoPA(8:0/0:0); catalyst: Glycerol-3-phosphate acyltransferase (Gpam)

## Proteins
Glycerol-3-phosphate dehydrogenase [NAD(+)], cytoplasmic (Gpd1, P13707); Glycerol-3-phosphate dehydrogenase [NAD(+)], cytoplasmic (Gpd1, Q5DTS5); 1-Acyl-sn-glycerol-3-phosphate acyltransferase epsilon (Agpat5, Q9D1E8); 1-acyl-sn-glycerol-3-phosphate acyltransferase epsilon (Agpat5, Q8CGN6); Phosphatidate cytidylyltransferase 2 (Cds2, Q99L43); Phosphatidate cytidylyltransferase 2 (Cds2, Q6NSU1); CDP-diacylglycerol--glycerol-3-phosphate 3-phosphatidyltransferase, mitochondrial (Pgs1, Q8BHF7); CDP-diacylglycerol--glycerol-3-phosphate 3-phosphatidyltransferase, mitochondrial (Pgs1, Q8R4R7); Phosphatidylglycerophosphatase and protein-tyrosine phosphatase 1 (Ptpmt1, Q66GT5); Phosphatidylglycerophosphatase and protein-tyrosine phosphatase 1 (Ptpmt1, Q9D622); Glycerol-3-phosphate acyltransferase; Cardiolipin synthase

## Genes in the diagram
Gpam, Crls1

## Metabolites
Coenzyme A; Cytidine monophosphate; Cytidine triphosphate; Dihydroxyacetone phosphate; Glycerol 3-phosphate; Hydrogen Ion; LysoPA(8:0/0:0); NAD; NADH; Octanoyl-CoA; PA(8:0/16:0); PG(16:0/16:0); Phosphate; Pyrophosphate; Water

## Summary
Cardiolipin (CL) is an important component of the inner mitochondrial membrane where it constitutes about 20% of the total lipid composition. It is essential for the optimal function of numerous enzymes that are involved in mitochondrial energy metabolism (Wikipedia). Cardiolipin biosynthesis occurs mainly in the mitochondria, but there also exists an alternative synthesis route for CDP-diacylglycerol that takes place in the endoplasmic reticulum. This second route may supplement this pathway. All membrane-localized enzymes are coloured dark green in the image. First, dihydroxyacetone phosphate (or glycerone phosphate) from glycolysis is used by the cytosolic enzyme glycerol-3-phosphate dehydrogenase [NAD(+)] to synthesize sn-glycerol 3-phosphate. Second, the mitochondrial outer membrane enzyme glycerol-3-phosphate acyltransferase esterifies an acyl-group to the sn-1 position of sn-glycerol 3-phosphate to form 1-acyl-sn-glycerol 3-phosphate (lysophosphatidic acid or LPA). Third, the enzyme 1-acyl-sn-glycerol-3-phosphate acyltransferase converts LPA into phosphatidic acid (PA or 1,2-diacyl-sn-glycerol 3-phosphate) by esterifying an acyl-group to the sn-2 position of the glycerol backbone. PA is then transferred to the inner mitochondrial membrane to continue cardiolipin synthesis. Fourth, magnesium-dependent phosphatidate cytidylyltransferase catalyzes the conversion of PA into CDP-diacylglycerol. Fifth, CDP-diacylglycerol--glycerol-3-phosphate 3-phosphatidyltransferase synthesizes phosphatidylglycerophosphate (PGP). Sixth, phosphatidylglycerophosphatase and protein-tyrosine phosphatase dephosphorylates PGP to form phosphatidylglycerol (PG). Last, cardiolipin synthase catalyzes the synthesis of cardiolipin by transferring a phosphatidyl group from a second CDP-diacylglycerol to PG. It requires a divalent metal cation cofactor.

## References
PMID 3027100, PMID 3755721, PMID 3015943, PMID 1721057, PMID 16682971, PMID 16141072